A KEGG organism pathway
Organism: Paenibacillus sp. FSL R5-0912 (Prokaryotes > Bacteria > Bacilli > Paenibacillus)
The steps and any description are KEGG's general ones. This genome's genes are matched to them by orthology.

[Reaction sequence 1]
1) D-Glyceraldehyde 3-phosphate + Pyruvate <=> 1-Deoxy-D-xylulose 5-phosphate. Pyruvate + D-Glyceraldehyde 3-phosphate <=> 1-Deoxy-D-xylulose 5-phosphate + CO2 (R05636, EC 2.2.1.7). Catalysed by 1-deoxy-D-xylulose-5-phosphate synthase: R50912_22740.
2) 1-Deoxy-D-xylulose 5-phosphate => 2-C-Methyl-D-erythritol 4-phosphate. 2-C-Methyl-D-erythritol 4-phosphate + NADP+ <=> 1-Deoxy-D-xylulose 5-phosphate + NADPH + H+ (R05688, EC 1.1.1.267). Catalysed by 1-deoxy-D-xylulose-5-phosphate reductoisomerase: R50912_19830.
3) 2-C-Methyl-D-erythritol 4-phosphate => 4-(Cytidine 5'-diphospho)-2-C-methyl-D-erythritol. 2-C-Methyl-D-erythritol 4-phosphate + CTP <=> 4-(Cytidine 5'-diphospho)-2-C-methyl-D-erythritol + Diphosphate (R05633, EC 2.7.7.60). Catalysed by 2-C-methyl-D-erythritol 4-phosphate cytidylyltransferase: R50912_30940.
4) 4-(Cytidine 5'-diphospho)-2-C-methyl-D-erythritol => 2-Phospho-4-(cytidine 5'-diphospho)-2-C-methyl-D-erythritol. 4-(Cytidine 5'-diphospho)-2-C-methyl-D-erythritol + ATP <=> 2-Phospho-4-(cytidine 5'-diphospho)-2-C-methyl-D-erythritol + ADP (R05634, EC 2.7.1.148). Catalysed by 4-diphosphocytidyl-2-C-methyl-D-erythritol kinase: ipk (R50912_00175).
5) 2-Phospho-4-(cytidine 5'-diphospho)-2-C-methyl-D-erythritol => 2-C-Methyl-D-erythritol 2,4-cyclodiphosphate. 2-Phospho-4-(cytidine 5'-diphospho)-2-C-methyl-D-erythritol <=> 2-C-Methyl-D-erythritol 2,4-cyclodiphosphate + CMP (R05637, EC 4.6.1.12). Catalysed by 2-C-methyl-D-erythritol 2,4-cyclodiphosphate synthase: R50912_30935.
6) 2-C-Methyl-D-erythritol 2,4-cyclodiphosphate => 1-Hydroxy-2-methyl-2-butenyl 4-diphosphate. 2-C-Methyl-D-erythritol 2,4-cyclodiphosphate + 2 Reduced ferredoxin <=> 1-Hydroxy-2-methyl-2-butenyl 4-diphosphate + H2O + 2 Oxidized ferredoxin (R08689, EC 1.17.7.1). Catalysed by (E)-4-hydroxy-3-methylbut-2-enyl-diphosphate synthase: R50912_27425. Alternatively: 1-Hydroxy-2-methyl-2-butenyl 4-diphosphate + H2O + Oxidized flavodoxin <=> 2-C-Methyl-D-erythritol 2,4-cyclodiphosphate + Reduced flavodoxin (R10859, EC 1.17.7.3). Catalysed by (E)-4-hydroxy-3-methylbut-2-enyl-diphosphate synthase: R50912_27425.
7) 1-Hydroxy-2-methyl-2-butenyl 4-diphosphate => Isopentenyl diphosphate. 1-Hydroxy-2-methyl-2-butenyl 4-diphosphate + 2 Reduced ferredoxin + 2 H+ <=> Isopentenyl diphosphate + 2 Oxidized ferredoxin + H2O (R05884, EC 1.17.7.4). Catalysed by 4-hydroxy-3-methylbut-2-en-1-yl diphosphate reductase: R50912_09785.
8) Isopentenyl diphosphate <=> Dimethylallyl diphosphate (R01123, EC 5.3.3.2). Catalysed by isopentenyl-diphosphate Delta-isomerase: R50912_31830.

[Reaction sequence 2]
1) Dimethylallyl diphosphate + Isopentenyl diphosphate => Geranyl diphosphate. Dimethylallyl diphosphate + Isopentenyl diphosphate <=> Diphosphate + Geranyl diphosphate (R01658, EC 2.5.1.1). Catalysed by geranylgeranyl diphosphate synthase, type II: R50912_22745.
2) Geranyl diphosphate + Isopentenyl diphosphate => trans,trans-Farnesyl diphosphate. Geranyl diphosphate + Isopentenyl diphosphate <=> Diphosphate + trans,trans-Farnesyl diphosphate (R02003, EC 2.5.1.10). Catalysed by geranylgeranyl diphosphate synthase, type II: R50912_22745.
3) trans,trans-Farnesyl diphosphate + Isopentenyl diphosphate => Geranylgeranyl diphosphate. trans,trans-Farnesyl diphosphate + Isopentenyl diphosphate <=> Diphosphate + Geranylgeranyl diphosphate (R02061, EC 2.5.1.29). Catalysed by geranylgeranyl diphosphate synthase, type II: R50912_22745.

[Further reactions]
- Acetyl-CoA <=> Acetoacetyl-CoA. 2 Acetyl-CoA <=> CoA + Acetoacetyl-CoA (R00238, EC 2.3.1.9). Catalysed by acetyl-CoA C-acetyltransferase: R50912_20735.
- trans-Anhydromevalonate 5-phosphate => Isopentenyl phosphate. trans-Anhydromevalonate 5-phosphate <=> Isopentenyl phosphate + CO2 (R12895, EC 4.1.1.126). Catalysed by flavin prenyltransferase: R50912_21930, R50912_29265.
- 1-Hydroxy-2-methyl-2-butenyl 4-diphosphate => Dimethylallyl diphosphate. Dimethylallyl diphosphate + 2 Oxidized ferredoxin + H2O <=> 1-Hydroxy-2-methyl-2-butenyl 4-diphosphate + 2 Reduced ferredoxin + 2 H+ (R08210, EC 1.17.7.4). Catalysed by 4-hydroxy-3-methylbut-2-en-1-yl diphosphate reductase: R50912_09785.
- trans,trans-Farnesyl diphosphate => di-trans,poly-cis-Undecaprenyl diphosphate. trans,trans-Farnesyl diphosphate + 8 Isopentenyl diphosphate <=> di-trans,poly-cis-Undecaprenyl diphosphate + 8 Diphosphate (R06447, EC 2.5.1.31). Catalysed by undecaprenyl diphosphate synthase: R50912_19840.
- trans,trans-Farnesyl diphosphate => all-trans-Heptaprenyl diphosphate. trans,trans-Farnesyl diphosphate + 4 Isopentenyl diphosphate <=> all-trans-Heptaprenyl diphosphate + 4 Diphosphate (R09247, EC 2.5.1.30). Catalysed by heptaprenyl diphosphate synthase component 1: R50912_21945; heptaprenyl diphosphate synthase component 2: R50912_21920.

The pathway described above: Terpenoid backbone biosynthesis - Paenibacillus sp. FSL R5-0912
KEGG pathway paeq00900
Class: Metabolism > Metabolism of terpenoids and polyketides

[Modules complete in this genome]
- C10-C20 isoprenoid biosynthesis, bacteria (M00364)
- C5 isoprenoid biosynthesis, non-mevalonate pathway (M00096)
